Glutamate metabolism in Filifactor alocis ATCC 35896
Subsystem of EMBL GEMs Filifactor alocis ATCC 35896, a genome-scale metabolic model of Filifactor alocis ATCC 35896. It holds 4 reactions and 4 genes.
The model file names no subsystems; reactions are grouped by the subsystem or pathway that their identifiers have in BiGG, VMH, KEGG or MetaCyc, so a group may be only a fragment of its pathway.

1. Glutaminase (GLUNpp), EC 6.3.5.5
   L-Glutamine + H2O → L-Glutamate + Ammonium  (periplasm)
   Genes: ansA [WP_014262895_1]

2. Glutamine synthetase (GLNS), EC 6.3.1.2
   ATP + L-Glutamate + Ammonium → ADP + L-Glutamine + H+ + Phosphate  (cytosol)
   Genes: HMPREF0389_RS00785 [WP_014261837_1]

3. Glutaminase (GLUN), EC 6.3.5.5
   L-Glutamine + H2O → L-Glutamate + Ammonium  (cytosol)
   Genes: WP_014263050.1

4. Glutamate dehydrogenase  NAD (GLUDxi), EC 1.4.1.4
   L-Glutamate + H2O + NAD+ → 2-Oxoglutarate + H+ + NADH + Ammonium  (cytosol)
   Genes: HMPREF0389_RS03275 [WP_014262301_1]

Genes: HMPREF0389_RS00785, HMPREF0389_RS03275, WP_014263050.1, ansA